KBase model GCF_000576555.1: Reactions with no subsystem (part 1 of 2)
Organism: Hymenobacter swuensis DY53
209 reactions and 199 genes.

- ATP + CoA + fa6 → PPi + AMP + fa6coa in the cytosol. FACOAL160(ISO) (EC 6.2.1.3), encoded by HSW_RS12800 and HSW_RS03270.
- fa6coa + 1-isohexadecanoyl-sn-glycerol 3-phosphate → CoA + H+ + 1,2-diisohexadecanoyl-sn-glycerol 3-phosphate in the cytosol. isohexadecanoyl-1-acylglycerol-3-phosphate O-acyltransferase (EC 2.3.1.51), encoded by HSW_RS21495 and HSW_RS16620.
- CTP + 1,2-diisohexadecanoyl-sn-glycerol 3-phosphate ⇌ PPi + H+ + CDP-1,2-diisohexadecanoylglycerol in the cytosol. isohexadecanoyl-phosphatidate cytidylyltransferase (EC 2.7.7.41), encoded by HSW_RS21185.
- L-Serine + CDP-1,2-diisohexadecanoylglycerol → CMP + 2 H+ + Diisohexadecanoylphosphatidylserine in the cytosol. isohexadecanoyl-CDPdiacylglycerol-serine O-phosphatidyltransferase (EC 2.7.8.8), encoded by HSW_RS03740.
- 2 H+ + Diisohexadecanoylphosphatidylserine ⇌ CO2 + Diisohexadecanoylphosphatidylethanolamine in the cytosol. isohexadecanoyl-phosphatidylserine decarboxylase (EC 4.1.1.65), encoded by HSW_RS21175.
- ATP + 1,2-Diisohexadecanoyl-sn-glycerol ⇌ ADP + 1,2-diisohexadecanoyl-sn-glycerol 3-phosphate in the cytosol. isohexadecanoyl-Diacylglycerol kinase (EC 2.7.1.107), encoded by HSW_RS21420.
- Glycerol-3-phosphate + fa6coa → CoA + 1-isohexadecanoyl-sn-glycerol 3-phosphate in the cytosol. isohexadecanoyl-glycerol-3-phosphate O-acyltransferase (EC 2.3.1.15), encoded by HSW_RS03500 and HSW_RS13940.
- CoA + 2 H+ + 14-methyl-pentadecanoyl-ACP ⇌ fa6coa + ACP in the cytosol. 14-methyl-pentadecanoyl-ACP:[acyl-carrier-protein] transferase (EC 2.3.1.0), encoded by HSW_RS07305.
- CoA + Myristoyl-ACP ⇌ Myristoyl-CoA + ACP in the cytosol. [Acyl-carrier-protein] acetyltransferase, encoded by HSW_RS07305.
- Glycerol-3-phosphate + Myristoyl-CoA → CoA + 1-tetradecanoyl-sn-glycerol 3-phosphate in the cytosol. myristoyl-glycerol-3-phosphate O-acyltransferase (EC 2.3.1.15), encoded by HSW_RS03500 and HSW_RS13940.
- H+ + Myristoyl-CoA + 1-tetradecanoyl-sn-glycerol 3-phosphate → CoA + 1,2-ditetradecanoyl-sn-glycerol 3-phosphate in the cytosol. myristoyl-1-acylglycerol-3-phosphate O-acyltransferase (EC 2.3.1.51), encoded by HSW_RS21495 and HSW_RS16620.
- CoA + H+ + Octodecanoyl-ACP ⇌ strcoa + ACP in the cytosol. stearyl-ACP:[acyl-carrier-protein] transferase (EC 2.3.1.3), encoded by HSW_RS07305.
- H+ + strcoa + 1-octadecanoyl-sn-glycerol 3-phosphate → CoA + 1,2-dioctadecanoyl-sn-glycerol 3-phosphate in the cytosol. stearoyl-1-acylglycerol-3-phosphate O-acyltransferase (EC 2.3.1.51), encoded by HSW_RS21495 and HSW_RS16620.
- CoA + 2 H+ + 13-methyl-tetra-decanoyl-ACP ⇌ fa3coa + ACP in the cytosol. 13-methyl-tetra-decanoyl-ACP:[acyl-carrier-protein] transferase (EC 2.3.1.0), encoded by HSW_RS07305.
- Glycerol-3-phosphate + fa3coa → CoA + 1-isopentadecanoyl-sn-glycerol 3-phosphate in the cytosol. isopentadecanoyl-glycerol-3-phosphate O-acyltransferase (EC 2.3.1.15), encoded by HSW_RS03500 and HSW_RS13940.
- fa3coa + 1-isopentadecanoyl-sn-glycerol 3-phosphate → CoA + H+ + 1,2-diisopentadecanoyl-sn-glycerol 3-phosphate in the cytosol. isopentadecanoyl-1-acylglycerol-3-phosphate O-acyltransferase (EC 2.3.1.51), encoded by HSW_RS21495 and HSW_RS16620.
- ATP + 1,2-Diisopentadecanoyl-sn-glycerol ⇌ ADP + 1,2-diisopentadecanoyl-sn-glycerol 3-phosphate in the cytosol. isopentadecanoyl-Diacylglycerol kinase (EC 2.7.1.107), encoded by HSW_RS21420.
- CTP + 1,2-diisopentadecanoyl-sn-glycerol 3-phosphate ⇌ PPi + H+ + CDP-1,2-diisopentadecanoylglycerol in the cytosol. isopentadecanoyl-phosphatidate cytidylyltransferase (EC 2.7.7.41), encoded by HSW_RS21185.
- L-Serine + CDP-1,2-diisopentadecanoylglycerol → CMP + 2 H+ + Diisopentadecanoylphosphatidylserine in the cytosol. isopentadecanoyl-CDPdiacylglycerol-serine O-phosphatidyltransferase (EC 2.7.8.8), encoded by HSW_RS03740.
- 2 H+ + Diisopentadecanoylphosphatidylserine ⇌ CO2 + Diisopentadecanoylphosphatidylethanolamine in the cytosol. isopentadecanoyl-phosphatidylserine decarboxylase (EC 4.1.1.65), encoded by HSW_RS21175.
- 2-Methylbutyryl-CoA + ACP ⇌ CoA + H+ + 2-methylbutyryl-ACP in the cytosol. 2-methylbutanoyl-CoA:[acyl-carrier-protein] transferase (EC 2.3.1.0), encoded by HSW_RS07305.
- Malonyl-acyl-carrierprotein- + 2-methylbutyryl-ACP → CO2 + ACP + 4-methyl-3-oxo-hexanoyl-ACP in the cytosol. 4-methyl-3-oxo-hexanoyl-ACP:malonyl-[acyl-carrier-protein] C-acyltransferase (decarboxylating) (EC 2.3.1.0), encoded by HSW_RS13945 and HSW_RS11370 and HSW_RS15880 and HSW_RS05070 and HSW_RS02475 and HSW_RS09060.
- Isobutyryl-CoA + ACP ⇌ CoA + H+ + isobutyryl-ACP in the cytosol. 2-methylpropionyl-CoA:[acyl-carrier-protein] transferase (EC 2.3.1.0), encoded by HSW_RS07305.
- Malonyl-acyl-carrierprotein- + isobutyryl-ACP → CO2 + ACP + 4-methyl-3-oxo-pentanoyl-ACP in the cytosol. 2-methylpropionyl-ACP:malonyl-[acyl-carrier-protein] C-acyltransferase (decarboxylating) (EC 2.3.1.0), encoded by HSW_RS13945 and HSW_RS11370 and HSW_RS15880 and HSW_RS05070 and HSW_RS02475 and HSW_RS09060.
- CoA + 2 H+ + 14-methyl-hexa-decanoyl-ACP ⇌ fa12coa + ACP in the cytosol. 14-methyl-hexa-decanoyl-ACP:[acyl-carrier-protein] transferase (EC 2.3.1.0), encoded by HSW_RS07305.
- fa12coa + 1-anteisoheptadecanoyl-sn-glycerol 3-phosphate → CoA + H+ + 1,2-dianteisoheptadecanoyl-sn-glycerol 3-phosphate in the cytosol. anteisoheptadecanoyl-1-acylglycerol-3-phosphate O-acyltransferase (EC 2.3.1.51), encoded by HSW_RS21495 and HSW_RS16620.
- ATP + 1,2-Dianteisoheptadecanoyl-sn-glycerol ⇌ ADP + 1,2-dianteisoheptadecanoyl-sn-glycerol 3-phosphate in the cytosol. anteisoheptadecanoyl-Diacylglycerol kinase (EC 2.7.1.107), encoded by HSW_RS21420.
- CTP + 1,2-dianteisoheptadecanoyl-sn-glycerol 3-phosphate ⇌ PPi + H+ + CDP-1,2-dianteisoheptadecanoylglycerol in the cytosol. anteisoheptadecanoyl-phosphatidate cytidylyltransferase (EC 2.7.7.41), encoded by HSW_RS21185.
- L-Serine + CDP-1,2-dianteisoheptadecanoylglycerol → CMP + 2 H+ + Dianteisoheptadecanoylphosphatidylserine in the cytosol. anteisoheptadecanoyl-CDPdiacylglycerol-serine O-phosphatidyltransferase (EC 2.7.8.8), encoded by HSW_RS03740.
- 2 H+ + Dianteisoheptadecanoylphosphatidylserine ⇌ CO2 + Dianteisoheptadecanoylphosphatidylethanolamine in the cytosol. anteisoheptadecanoyl-phosphatidylserine decarboxylase (EC 4.1.1.65), encoded by HSW_RS21175.
- 35.5403 H2O + 40.1102 ATP + 0.00309647 NAD + 0.00309647 NADP + 0.00309647 CoA + 0.00309647 FAD + 0.00309647 Pyridoxal phosphate + 0.00309647 S-Adenosyl-L-methionine + 0.219088 L-Glutamate + 0.00309647 Heme + 0.00309647 Mn2+ + 0.50987 Glycine + 0.00309647 Zn2+ + 0.427934 L-Alanine + 0.135407 GTP + 0.285438 L-Lysine + 0.200831 L-Aspartate + 0.00309647 GSH + 0.00309647 Sulfate + 0.246697 L-Arginine + 0.0841036 CTP + 0.219088 L-Glutamine + 0.179456 L-Serine + 0.00309647 TPP + 0.00309647 Cu2+ + 0.127801 L-Methionine + 0.0908319 UTP + 0.00309647 Ca2+ + 0.0472019 L-Tryptophan + 0.154519 L-Phenylalanine + 0.120677 L-Tyrosine + 0.0761465 L-Cysteine + 0.00309647 Tetrahydrofolate + 0.00309647 Cl- + 0.375389 L-Leucine + 0.0129434 dATP + 0.00309647 Putrescine + 0.0792636 L-Histidine + 0.184355 L-Proline + 0.200831 L-Asparagine + 0.00309647 Co2+ + 0.352233 L-Valine + 0.211073 L-Threonine + 0.00309647 Calomide + 0.00309647 10-Formyltetrahydrofolate + 0.00309647 K+ + 0.00309647 Riboflavin + 0.0190947 dGTP + 0.00309647 Mg + 0.00309647 Spermidine + 0.241799 L-Isoleucine + 0.00309647 5-Methyltetrahydrofolate + 0.0190947 dCTP + 0.0129434 TTP + 0.00309647 Siroheme + 0.0250106 Bactoprenyl diphosphate + 0.00309647 Fe2+ + 0.00309647 fe3 + 0.00309647 ACP + 0.00309647 2-Demethylmenaquinone 8 + 0.0250106 core oligosaccharide lipid A + 0.00309647 Menaquinone 8 + 0.010648 phosphatidylethanolamine dioctadecanoyl + 0.010648 Phosphatidylglycerol dioctadecanoyl + 0.00309647 Ubiquinone-8 + 0.0250106 Peptidoglycan polymer (n subunits) + 0.010648 Diisoheptadecanoylphosphatidylethanolamine + 0.010648 Dianteisoheptadecanoylphosphatidylethanolamine + 0.010648 Diisoheptadecanoylphosphatidylglycerol + 0.010648 Dianteisoheptadecanoylphosphatidylglycerol + 0.010648 Stearoylcardiolipin (B. subtilis) + 0.010648 Isoheptadecanoylcardiolipin (B. subtilis) + 0.010648 Anteisoheptadecanoylcardiolipin (B. subtilis) + Protein biosynthesis + DNA replication + RNA transcription → 40 ADP + 39.9969 Phosphate + 0.484594 PPi + 40 H+ + 0.00309647 Dimethylbenzimidazole + 0.00309647 Cobinamide + Biomass + 0.00309647 apo-ACP + 0.0250106 Peptidoglycan polymer (n-1 subunits) in the cytosol. GramNegativeBiomass auto biomass, no gene assigned.
- Prenol-45n teichoic acid-glucose substituted + Peptidoglycan polymer (n-1 subunits) ⇌ H+ + Undecaprenylphosphate + glycerol teichoic acid (n=45), linked, glucose substituted in the cytosol. Teichoic acid (glucose substituted) export (EC 3.6.3.40), encoded by HSW_RS22705.
- Prenol-45n teichoic acid + Peptidoglycan polymer (n-1 subunits) ⇌ H+ + Undecaprenylphosphate + glycerol teichoic acid (n=45), linked, unsubstituted in the cytosol. Teichoic acid (unsubstituted) export (EC 3.6.3.40), encoded by HSW_RS22705.
- Prenol-45n teichoic acid-alanine substituted + Peptidoglycan polymer (n-1 subunits) ⇌ H+ + Undecaprenylphosphate + glycerol teichoic acid (n=45), linked, D-ala substituted in the cytosol. Teichoic acid (D-alanine substituted) export (EC 3.6.3.40), encoded by HSW_RS22705.
- Undecaprenyl-diphospho-N-acetylmuramoyl--N-acetylglucosamine-L-ala-D-glu-meso-2-6-diaminopimeloyl-D-ala-D-ala + Peptidoglycan polymer (n-1 subunits) ⇌ Bactoprenyl diphosphate + Peptidoglycan polymer (n subunits) in the cytosol. Peptidoglycan subunit synthesis, encoded by HSW_RS17065 and HSW_RS02800.
- Glycerol-3-phosphate + CDP-1,2-dianteisoheptadecanoylglycerol → CMP + Dianteisoheptadecanoylphosphatidylglycerophosphate in the cytosol. anteisoheptadecanoyl-CDPdiacylglycerol:sn-glycerol-3-phosphate 3-phosphatidyltransferase (EC 2.7.8.5), no gene assigned.
- H2O + Dianteisoheptadecanoylphosphatidylglycerophosphate → Phosphate + H+ + Dianteisoheptadecanoylphosphatidylglycerol in the cytosol. anteisoheptadecanoyl-Phosphatidylglycerophosphate phosphohydrolase (EC 3.1.3.27), no gene assigned.
- 2 Dianteisoheptadecanoylphosphatidylglycerol → Glycerol + Anteisoheptadecanoylcardiolipin (B. subtilis) in the cytosol. anteisoheptadecanoyl-cardiolipin synthase, no gene assigned.
- Glycerol-3-phosphate + fa12coa → CoA + 1-anteisoheptadecanoyl-sn-glycerol 3-phosphate in the cytosol. anteisoheptadecanoyl-glycerol-3-phosphate O-acyltransferase (EC 2.3.1.15), encoded by HSW_RS03500 and HSW_RS13940.
- CoA + 2 H+ + 12-methyl-tetra-decanoyl-ACP ⇌ fa4coa + ACP in the cytosol. 12-methyl-tetra-decanoyl-ACP:[acyl-carrier-protein] transferase (EC 2.3.1.0), encoded by HSW_RS07305.
- Glycerol-3-phosphate + fa4coa → CoA + 1-anteisopentadecanoyl-sn-glycerol 3-phosphate in the cytosol. anteisopentadecanoyl-glycerol-3-phosphate O-acyltransferase (EC 2.3.1.15), encoded by HSW_RS03500 and HSW_RS13940.
- fa4coa + 1-anteisopentadecanoyl-sn-glycerol 3-phosphate → CoA + H+ + 1,2-dianteisopentadecanoyl-sn-glycerol 3-phosphate in the cytosol. anteisopentadecanoyl-1-acylglycerol-3-phosphate O-acyltransferase (EC 2.3.1.51), encoded by HSW_RS21495 and HSW_RS16620.
- CTP + 1,2-dianteisopentadecanoyl-sn-glycerol 3-phosphate ⇌ PPi + H+ + CDP-1,2-dianteisopentadecanoylglycerol in the cytosol. anteisopentadecanoyl-phosphatidate cytidylyltransferase (EC 2.7.7.41), encoded by HSW_RS21185.
- L-Serine + CDP-1,2-dianteisopentadecanoylglycerol → CMP + 2 H+ + Dianteisopentadecanoylphosphatidylserine in the cytosol. anteisopentadecanoyl-CDPdiacylglycerol-serine O-phosphatidyltransferase (EC 2.7.8.8), encoded by HSW_RS03740.
- 2 H+ + Dianteisopentadecanoylphosphatidylserine ⇌ CO2 + Dianteisopentadecanoylphosphatidylethanolamine in the cytosol. anteisopentadecanoyl-phosphatidylserine decarboxylase (EC 4.1.1.65), encoded by HSW_RS21175.
- ATP + 1,2-Dianteisopentadecanoyl-sn-glycerol ⇌ ADP + 1,2-dianteisopentadecanoyl-sn-glycerol 3-phosphate in the cytosol. anteisopentadecanoyl-Diacylglycerol kinase (EC 2.7.1.107), encoded by HSW_RS21420.
- CoA + 2 H+ + 12-methyl-tridecanoyl-ACP ⇌ fa1coa + ACP in the cytosol. 12-methyl-tridecanoyl-ACP:[acyl-carrier-protein] transferase (EC 2.3.1.0), encoded by HSW_RS07305.
- fa1coa + 1-isotetradecanoyl-sn-glycerol 3-phosphate → CoA + H+ + 1,2-diisotetradecanoyl-sn-glycerol 3-phosphate in the cytosol. isotetradecanoyl-1-acylglycerol-3-phosphate O-acyltransferase (EC 2.3.1.51), encoded by HSW_RS21495 and HSW_RS16620.
- CTP + 1,2-diisotetradecanoyl-sn-glycerol 3-phosphate ⇌ PPi + H+ + CDP-1,2-diisotetradecanoylglycerol in the cytosol. isotetradecanoyl-phosphatidate cytidylyltransferase (EC 2.7.7.41), encoded by HSW_RS21185.
- L-Serine + CDP-1,2-diisotetradecanoylglycerol → CMP + 2 H+ + Diisotetradecanoylphosphatidylserine in the cytosol. isotetradecanoyl-CDPdiacylglycerol-serine O-phosphatidyltransferase (EC 2.7.8.8), encoded by HSW_RS03740.
- 2 H+ + Diisotetradecanoylphosphatidylserine ⇌ CO2 + Diisotetradecanoylphosphatidylethanolamine in the cytosol. isotetradecanoyl-phosphatidylserine decarboxylase (EC 4.1.1.65), encoded by HSW_RS21175.
- ATP + 1,2-Diisotetradecanoyl-sn-glycerol ⇌ ADP + 1,2-diisotetradecanoyl-sn-glycerol 3-phosphate in the cytosol. isotetradecanoyl-Diacylglycerol kinase (EC 2.7.1.107), encoded by HSW_RS21420.
- Glycerol-3-phosphate + fa1coa → CoA + 1-isotetradecanoyl-sn-glycerol 3-phosphate in the cytosol. isotetradecanoyl-glycerol-3-phosphate O-acyltransferase (EC 2.3.1.15), encoded by HSW_RS03500 and HSW_RS13940.
- CoA + 2 H+ + 15-methyl-hexa-decanoyl-ACP ⇌ fa11coa + ACP in the cytosol. 15-methyl-hexa-decanoyl-ACP:[acyl-carrier-protein] transferase (EC 2.3.1.0), encoded by HSW_RS07305.
- Glycerol-3-phosphate + fa11coa → CoA + 1-isoheptadecanoyl-sn-glycerol 3-phosphate in the cytosol. isoheptadecanoyl-glycerol-3-phosphate O-acyltransferase (EC 2.3.1.15), encoded by HSW_RS03500 and HSW_RS13940.
- fa11coa + 1-isoheptadecanoyl-sn-glycerol 3-phosphate → CoA + H+ + 1,2-diisoheptadecanoyl-sn-glycerol 3-phosphate in the cytosol. isoheptadecanoyl-1-acylglycerol-3-phosphate O-acyltransferase (EC 2.3.1.51), encoded by HSW_RS21495 and HSW_RS16620.
- ATP + 1,2-Diisoheptadecanoyl-sn-glycerol ⇌ ADP + 1,2-diisoheptadecanoyl-sn-glycerol 3-phosphate in the cytosol. isoheptadecanoyl-Diacylglycerol kinase (EC 2.7.1.107), encoded by HSW_RS21420.
- CTP + 1,2-diisoheptadecanoyl-sn-glycerol 3-phosphate ⇌ PPi + H+ + CDP-1,2-diisoheptadecanoylglycerol in the cytosol. isoheptadecanoyl-phosphatidate cytidylyltransferase (EC 2.7.7.41), encoded by HSW_RS21185.
- L-Serine + CDP-1,2-diisoheptadecanoylglycerol → CMP + 2 H+ + Diisoheptadecanoylphosphatidylserine in the cytosol. isoheptadecanoyl-CDPdiacylglycerol-serine O-phosphatidyltransferase (EC 2.7.8.8), encoded by HSW_RS03740.
- 2 H+ + Diisoheptadecanoylphosphatidylserine ⇌ CO2 + Diisoheptadecanoylphosphatidylethanolamine in the cytosol. isoheptadecanoyl-phosphatidylserine decarboxylase (EC 4.1.1.65), encoded by HSW_RS21175.
- Glycerol-3-phosphate + CDP-1,2-diisoheptadecanoylglycerol → CMP + Diisoheptadecanoylphosphatidylglycerophosphate in the cytosol. isoheptadecanoyl-CDPdiacylglycerol:sn-glycerol-3-phosphate 3-phosphatidyltransferase (EC 2.7.8.5), no gene assigned.
- H2O + Diisoheptadecanoylphosphatidylglycerophosphate → Phosphate + H+ + Diisoheptadecanoylphosphatidylglycerol in the cytosol. isoheptadecanoyl-Phosphatidylglycerophosphate phosphohydrolase (EC 3.1.3.27), no gene assigned.
- 2 Diisoheptadecanoylphosphatidylglycerol → Glycerol + Isoheptadecanoylcardiolipin (B. subtilis) in the cytosol. isoheptadecanoyl-cardiolipin synthase, no gene assigned.
- Isovaleryl-CoA + ACP ⇌ CoA + H+ + isovaleryl-ACP in the cytosol. 3-methylbutanoyl-CoA:[acyl-carrier-protein] transferase (EC 2.3.1.0), encoded by HSW_RS07305.
- Malonyl-acyl-carrierprotein- + isovaleryl-ACP → CO2 + ACP + 5-methyl-3-oxo-hexanoyl-ACP in the cytosol. 3-methylbutanoyl-ACP:malonyl-[acyl-carrier-protein] C-acyltransferase (decarboxylating) (EC 2.3.1.0), encoded by HSW_RS13945 and HSW_RS11370 and HSW_RS15880 and HSW_RS05070 and HSW_RS02475 and HSW_RS09060.
- NADPH + H+ + 5-methyl-3-oxo-hexanoyl-ACP ⇌ NADP + 5-methyl-3-hydroxy-hexanoyl-ACP in the cytosol. 5-methyl-3-oxo-hexanoyl-ACP:NADP+ oxidoreductase (EC 1.1.1.0), encoded by HSW_RS16830 and HSW_RS14635 and HSW_RS21795 and HSW_RS20780 and HSW_RS02965 and HSW_RS01990 and HSW_RS09885 and HSW_RS20760 and HSW_RS00395 and HSW_RS06740 and HSW_RS16105 and HSW_RS20900 and HSW_RS20450 and HSW_RS18270 and HSW_RS12430.
- 5-methyl-3-hydroxy-hexanoyl-ACP → H2O + 5-methyl-trans-hex-2-enoyl-ACP in the cytosol. 5-methyl-3-hydroxy-hexanoyl-ACP hydro-lyase (EC 4.2.1.0), no gene assigned.
- NADH + H+ + 5-methyl-trans-hex-2-enoyl-ACP → NAD + 5-methyl-hexanoyl-ACP in the cytosol. 5-methyl-trans-hex-2-enoyl-ACP:NAD+ oxidoreductase (A-specific) (EC 1.3.1.0), encoded by HSW_RS05675.
- Malonyl-acyl-carrierprotein- + 5-methyl-hexanoyl-ACP → CO2 + ACP + 7-methyl-3-oxo-octanoyl-ACP in the cytosol. 5-methyl-hexanoyl-ACP:malonyl-[acyl-carrier-protein] C-acyltransferase (decarboxylating) (EC 2.3.1.0), encoded by HSW_RS13945 and HSW_RS11370 and HSW_RS15880 and HSW_RS05070 and HSW_RS02475 and HSW_RS09060.
- NADPH + H+ + 7-methyl-3-oxo-octanoyl-ACP ⇌ NADP + 7-methyl-3-hydroxy-octanoyl-ACP in the cytosol. 7-methyl-3-oxo-octanoyl-ACP:NADP+ oxidoreductase (EC 1.1.1.0), encoded by HSW_RS16830 and HSW_RS14635 and HSW_RS21795 and HSW_RS20780 and HSW_RS01990 and HSW_RS02965 and HSW_RS09885 and HSW_RS20760 and HSW_RS00395 and HSW_RS16105 and HSW_RS06740 and HSW_RS20900 and HSW_RS20450 and HSW_RS18270 and HSW_RS12430.
- 7-methyl-3-hydroxy-octanoyl-ACP → H2O + 7-methyl-trans-oct-2-enoyl-ACP in the cytosol. 7-methyl-3-hydroxy-octanoyl-ACP hydro-lyase (EC 4.2.1.0), no gene assigned.
- NADH + H+ + 7-methyl-trans-oct-2-enoyl-ACP → NAD + 7-methyl-octanoyl-ACP in the cytosol. 7-methyl-trans-oct-2-enoyl-ACP:NAD+ oxidoreductase (A-specific) (EC 1.3.1.0), encoded by HSW_RS05675.
- Malonyl-acyl-carrierprotein- + 7-methyl-octanoyl-ACP → CO2 + ACP + 9-methyl-3-oxo-decanoyl-ACP in the cytosol. 7-methyl-octanoyl-ACP:malonyl-[acyl-carrier-protein] C-acyltransferase (decarboxylating) (EC 2.3.1.0), encoded by HSW_RS13945 and HSW_RS11370 and HSW_RS15880 and HSW_RS05070 and HSW_RS02475 and HSW_RS09060.
- NADPH + H+ + 9-methyl-3-oxo-decanoyl-ACP ⇌ NADP + 9-methyl-3-hydroxy-decanoyl-ACP in the cytosol. 9-methyl-3-oxo-decanoyl-ACP:NADP+ oxidoreductase (EC 1.1.1.0), encoded by HSW_RS16830 and HSW_RS14635 and HSW_RS21795 and HSW_RS20780 and HSW_RS02965 and HSW_RS01990 and HSW_RS09885 and HSW_RS20760 and HSW_RS00395 and HSW_RS06740 and HSW_RS16105 and HSW_RS20900 and HSW_RS20450 and HSW_RS18270 and HSW_RS12430.
- 9-methyl-3-hydroxy-decanoyl-ACP → H2O + 9-methyl-trans-dec-2-enoyl-ACP in the cytosol. 9-methyl-3-hydroxy-decanoyl-ACP hydro-lyase (EC 4.2.1.0), no gene assigned.
- NADH + H+ + 9-methyl-trans-dec-2-enoyl-ACP → NAD + 9-methyl-decanoyl-ACP in the cytosol. 9-methyl-trans-dec-2-enoyl-ACP:NAD+ oxidoreductase (A-specific) (EC 1.3.1.0), encoded by HSW_RS05675.
- Malonyl-acyl-carrierprotein- + 9-methyl-decanoyl-ACP → CO2 + ACP + 11-methyl-3-oxo-dodecanoyl-ACP in the cytosol. 9-methyl-decanoyl-ACP:malonyl-[acyl-carrier-protein] C-acyltransferase (decarboxylating) (EC 2.3.1.0), encoded by HSW_RS13945 and HSW_RS11370 and HSW_RS15880 and HSW_RS05070 and HSW_RS09060 and HSW_RS02475.
- NADPH + H+ + 11-methyl-3-oxo-dodecanoyl-ACP ⇌ NADP + 11-methyl-3-hydroxy-dodecanoyl-ACP in the cytosol. 11-methyl-3-oxo-dodecanoyl-ACP:NADP+ oxidoreductase (EC 1.1.1.0), encoded by HSW_RS16830 and HSW_RS14635 and HSW_RS21795 and HSW_RS20780 and HSW_RS01990 and HSW_RS02965 and HSW_RS09885 and HSW_RS20760 and HSW_RS00395 and HSW_RS16105 and HSW_RS06740 and HSW_RS20900 and HSW_RS20450 and HSW_RS12430 and HSW_RS18270.
- 11-methyl-3-hydroxy-dodecanoyl-ACP → H2O + 11-methyl-trans-dodec-2-enoyl-ACP in the cytosol. 11-methyl-3-hydroxy-dodecanoyl-ACP hydro-lyase (EC 4.2.1.0), no gene assigned.
- NADH + H+ + 11-methyl-trans-dodec-2-enoyl-ACP → NAD + 11-methyl-dodecanoyl-ACP in the cytosol. 11-methyl-trans-dodec-2-enoyl-ACP:NAD+ oxidoreductase (A-specific) (EC 1.3.1.0), encoded by HSW_RS05675.
- Malonyl-acyl-carrierprotein- + 11-methyl-dodecanoyl-ACP → CO2 + ACP + 13-methyl-3-oxo-tetra-decanoyl-ACP in the cytosol. 11-methyl-dodecanoyl-ACP:malonyl-[acyl-carrier-protein] C-acyltransferase (decarboxylating) (EC 2.3.1.0), encoded by HSW_RS13945 and HSW_RS11370 and HSW_RS15880 and HSW_RS05070 and HSW_RS02475 and HSW_RS09060.
- NADPH + H+ + 13-methyl-3-oxo-tetra-decanoyl-ACP ⇌ NADP + 13-methyl-3-hydroxy-tetra-decanoyl-ACP in the cytosol. 13-methyl-3-oxo-tetra-decanoyl-ACP:NADP+ oxidoreductase (EC 1.1.1.0), encoded by HSW_RS16830 and HSW_RS14635 and HSW_RS21795 and HSW_RS20780 and HSW_RS01990 and HSW_RS02965 and HSW_RS09885 and HSW_RS20760 and HSW_RS00395 and HSW_RS16105 and HSW_RS06740 and HSW_RS20900 and HSW_RS20450 and HSW_RS18270 and HSW_RS12430.
- 13-methyl-3-hydroxy-tetra-decanoyl-ACP → H2O + 13-methyl-trans-tetra-dec-2-enoyl-ACP in the cytosol. 13-methyl-3-hydroxy-tetra-decanoyl-ACP hydro-lyase (EC 4.2.1.0), no gene assigned.
- NADH + H+ + 13-methyl-trans-tetra-dec-2-enoyl-ACP → NAD + 13-methyl-tetra-decanoyl-ACP in the cytosol. 13-methyl-trans-tetra-dec-2-enoyl-ACP:NAD+ oxidoreductase (A-specific) (EC 1.3.1.0), encoded by HSW_RS05675.
- Malonyl-acyl-carrierprotein- + 13-methyl-tetra-decanoyl-ACP → CO2 + ACP + 15-methyl-3-oxo-hexa-decanoyl-ACP in the cytosol. 13-methyl-tetra-decanoyl-ACP:malonyl-[acyl-carrier-protein] C-acyltransferase (decarboxylating) (EC 2.3.1.0), encoded by HSW_RS13945 and HSW_RS11370 and HSW_RS15880 and HSW_RS05070 and HSW_RS02475 and HSW_RS09060.
- NADPH + H+ + 15-methyl-3-oxo-hexa-decanoyl-ACP ⇌ NADP + 15-methyl-3-hydroxy-hexa-decanoyl-ACP in the cytosol. 15-methyl-3-oxo-hexa-decanoyl-ACP:NADP+ oxidoreductase (EC 1.1.1.0), encoded by HSW_RS16830 and HSW_RS14635 and HSW_RS21795 and HSW_RS20780 and HSW_RS01990 and HSW_RS02965 and HSW_RS09885 and HSW_RS20760 and HSW_RS00395 and HSW_RS16105 and HSW_RS06740 and HSW_RS20900 and HSW_RS20450 and HSW_RS12430 and HSW_RS18270.
- 15-methyl-3-hydroxy-hexa-decanoyl-ACP → H2O + 15-methyl-trans-hexa-dec-2-enoyl-ACP in the cytosol. 15-methyl-3-hydroxy-hexa-decanoyl-ACP hydro-lyase (EC 4.2.1.0), no gene assigned.
- NADH + H+ + 15-methyl-trans-hexa-dec-2-enoyl-ACP → NAD + 15-methyl-hexa-decanoyl-ACP in the cytosol. 15-methyl-trans-hexa-dec-2-enoyl-ACP:NAD+ oxidoreductase (A-specific) (EC 1.3.1.0), encoded by HSW_RS05675.
- NADPH + H+ + 4-methyl-3-oxo-pentanoyl-ACP ⇌ NADP + 4-methyl-3-hydroxy-pentanoyl-ACP in the cytosol. 4-methyl-3-oxo-pentanoyl-ACP:NADP+ oxidoreductase (EC 1.1.1.0), encoded by HSW_RS16830 and HSW_RS14635 and HSW_RS21795 and HSW_RS20780 and HSW_RS01990 and HSW_RS02965 and HSW_RS09885 and HSW_RS20760 and HSW_RS00395 and HSW_RS16105 and HSW_RS06740 and HSW_RS20900 and HSW_RS20450 and HSW_RS18270 and HSW_RS12430.
- NADPH + H+ + 4-methyl-3-oxo-hexanoyl-ACP ⇌ NADP + 4-methyl-3-hydroxy-hexanoyl-ACP in the cytosol. 4-methyl-3-oxo-hexanoyl-ACP:NADP+ oxidoreductase (EC 1.1.1.0), encoded by HSW_RS16830 and HSW_RS14635 and HSW_RS21795 and HSW_RS20780 and HSW_RS02965 and HSW_RS01990 and HSW_RS09885 and HSW_RS20760 and HSW_RS00395 and HSW_RS06740 and HSW_RS16105 and HSW_RS20900 and HSW_RS20450 and HSW_RS18270 and HSW_RS12430.
- 4-methyl-3-hydroxy-hexanoyl-ACP → H2O + 4-methyl-trans-hex-2-enoyl-ACP in the cytosol. 4-methyl-3-hydroxy-hexanoyl-ACP hydro-lyase (EC 4.2.1.0), no gene assigned.
- NADH + H+ + 4-methyl-trans-hex-2-enoyl-ACP → NAD + 4-methyl-hexanoyl-ACP in the cytosol. 4-methyl-trans-hex-2-enoyl-ACP:NAD+ oxidoreductase (A-specific) (EC 1.3.1.0), encoded by HSW_RS05675.
- Malonyl-acyl-carrierprotein- + 4-methyl-hexanoyl-ACP → CO2 + ACP + 6-methyl-3-oxo-octanoyl-ACP in the cytosol. 4-methyl-hexanoyl-ACP:malonyl-[acyl-carrier-protein] C-acyltransferase (decarboxylating) (EC 2.3.1.0), encoded by HSW_RS13945 and HSW_RS11370 and HSW_RS15880 and HSW_RS05070 and HSW_RS02475 and HSW_RS09060.
- NADPH + H+ + 6-methyl-3-oxo-octanoyl-ACP ⇌ NADP + 6-methyl-3-hydroxy-octanoyl-ACP in the cytosol. 6-methyl-3-oxo-octanoyl-ACP:NADP+ oxidoreductase (EC 1.1.1.0), encoded by HSW_RS16830 and HSW_RS14635 and HSW_RS21795 and HSW_RS20780 and HSW_RS02965 and HSW_RS01990 and HSW_RS09885 and HSW_RS20760 and HSW_RS00395 and HSW_RS06740 and HSW_RS16105 and HSW_RS20900 and HSW_RS20450 and HSW_RS18270 and HSW_RS12430.
- 6-methyl-3-hydroxy-octanoyl-ACP → H2O + 6-methyl-trans-oct-2-enoyl-ACP in the cytosol. 6-methyl-3-hydroxy-octanoyl-ACP hydro-lyase (EC 4.2.1.0), no gene assigned.
- NADH + H+ + 6-methyl-trans-oct-2-enoyl-ACP → NAD + 6-methyl-octanoyl-ACP in the cytosol. 6-methyl-trans-oct-2-enoyl-ACP:NAD+ oxidoreductase (A-specific) (EC 1.3.1.0), encoded by HSW_RS05675.
- Malonyl-acyl-carrierprotein- + 6-methyl-octanoyl-ACP → CO2 + ACP + 8-methyl-3-oxo-decanoyl-ACP in the cytosol. 6-methyl-octanoyl-ACP:malonyl-[acyl-carrier-protein] C-acyltransferase (decarboxylating) (EC 2.3.1.0), encoded by HSW_RS13945 and HSW_RS11370 and HSW_RS15880 and HSW_RS05070 and HSW_RS02475 and HSW_RS09060.
- NADPH + H+ + 8-methyl-3-oxo-decanoyl-ACP ⇌ NADP + 8-methyl-3-hydroxy-decanoyl-ACP in the cytosol. 8-methyl-3-oxo-decanoyl-ACP:NADP+ oxidoreductase (EC 1.1.1.0), encoded by HSW_RS16830 and HSW_RS14635 and HSW_RS21795 and HSW_RS20780 and HSW_RS01990 and HSW_RS02965 and HSW_RS09885 and HSW_RS20760 and HSW_RS00395 and HSW_RS16105 and HSW_RS06740 and HSW_RS20900 and HSW_RS20450 and HSW_RS12430 and HSW_RS18270.
- 8-methyl-3-hydroxy-decanoyl-ACP → H2O + 8-methyl-trans-dec-2-enoyl-ACP in the cytosol. 8-methyl-3-hydroxy-decanoyl-ACP hydro-lyase (EC 4.2.1.0), no gene assigned.
- NADH + H+ + 8-methyl-trans-dec-2-enoyl-ACP → NAD + 8-methyl-decanoyl-ACP in the cytosol. 8-methyl-trans-dec-2-enoyl-ACP:NAD+ oxidoreductase (A-specific) (EC 1.3.1.0), encoded by HSW_RS05675.